Path2Models BMID000000140859: Purine metabolism
Organism: Tannerella forsythia (strain ATCC 43037 / JCM 10827 / FDC 338)
79 reactions and 90 genes.
The model assigns no subsystems; reactions are grouped by the KEGG pathway of their KEGG reaction, so a group may be only a fragment of its pathway. Arrows are two-way because the pipeline did not curate directions.

1. ATP:pyruvate 2-O-phosphotransferase (MNXR4545_i), EC 2.7.1.40
   pyruvate + ATP ⇌ H(+) + ADP + phosphoenolpyruvate  (intracellular)
   Genes: pyk or MetaCyc_GHRQ_1458_MONOMER
   KEGG R00200

2. GTP:pyruvate 2-O-phosphotransferase (MNXR59149_i), EC 2.7.1.40
   H(+) + pyruvate + GTP ⇌ H(+) + GDP(2-) + phosphoenolpyruvate  (intracellular)
   Genes: pyk
   KEGG R00430

3. 2'-Deoxyguanosine 5'-diphosphate:oxidized-thioredoxin 2'-oxidoreductase (MNXR55888_i), EC 1.17.4.1
   thioredoxin + GDP(2-) ⇌ thioredoxin disulfide + H2O + dGDP  (intracellular)
   Genes: BFO_RS09085 or BFO_RS09090 or BFO_RS10265 or MetaCyc_GHRQ_2076_MONOMER or MetaCyc_GHRQ_2077_MONOMER or MetaCyc_GHRQ_2353_MONOMER
   KEGG R02019

4. ATP:dGMP phosphotransferase (MNXR55214_i), EC 2.7.4.12, 2.7.4.8
   dGDP + ADP ⇌ ATP + dGMP(2-)  (intracellular)
   Genes: gmk
   KEGG R02090

5. 2'-Deoxyguanosine 5'-monophosphate phosphohydrolase (MNXR3881_i), EC 3.1.3.2, 3.1.3.31, 3.1.3.5, 3.1.3.6, 3.6.1.11
   H2O + dGMP(2-) ⇌ 2'-deoxyguanosine + phosphate  (intracellular)
   Genes: surE
   KEGG R01968

6. Deoxyguanosine:orthophosphate ribosyltransferase (MNXR4525_i), EC 2.4.2.1, 2.4.2.4
   guanine + 2-deoxy-alpha-D-ribose 1-phosphate(2-) ⇌ 2'-deoxyguanosine + phosphate  (intracellular)
   Genes: BFO_RS01345 or MetaCyc_GHRQ_293_MONOMER or MetaCyc_GHRQ_1362_MONOMER
   KEGG R01969

7. dGTP triphosphohydrolase (MNXR3905_i), EC 3.1.5.1
   H2O + dGTP(3-) ⇌ H(+) + triphosphate(4-) + 2'-deoxyguanosine  (intracellular)
   Genes: dgt or MetaCyc_GHRQ_1339_MONOMER
   KEGG R01856

8. ATP:deoxyguanosine 5'-phosphotransferase (MNXR1527_i), EC 2.7.1.113, 2.7.1.74
   H(+) + dGMP(2-) + ADP ⇌ ATP + 2'-deoxyguanosine  (intracellular)
   Genes: surE
   KEGG R01967

9. 2'-Deoxyguanosine 5'-triphosphate diphosphohydrolase (MNXR3894_i), EC 3.5.4.25, 3.6.1.-, 3.6.1.19, 3.6.1.23, 3.6.1.55, 3.6.1.56
   H2O + dGTP(3-) ⇌ H(+) + diphosphate(3-) + dGMP(2-)  (intracellular)
   Genes: rdgB or mazG
   KEGG R01855

10. 5-phosphoribosylamine:diphosphate phospho-alpha-D-ribosyltransferase (glutamate-amidating) (MNXR55597_i), EC 2.4.2.14
   H2O + L-glutamine zwitterion + 5-phosphoribosyl diphosphate ⇌ diphosphate(3-) + 5-phosphonato-D-ribosylaminium(1-) + L-glutamate  (intracellular)
   Genes: BFO_RS11465 or MetaCyc_GHRQ_2633_MONOMER
   KEGG R01072

11. Xanthosine-5'-phosphate:L-glutamine amido-ligase (AMP-forming) (MNXR32727_i), EC 6.3.4.1, 6.3.5.2
   H2O + 5'-xanthylate(2-) + ATP + L-glutamine zwitterion ⇌ 2 H(+) + diphosphate(3-) + GMP(3-) + AMP + L-glutamate  (intracellular)
   Genes: guaA or MetaCyc_GHRQ_128_MONOMER or MetaCyc_GHRQ_436_MONOMER
   KEGG R01231

12. 5'-Phosphoribosylformylglycinamide:L-glutamine amido-ligase (ADP-forming) (MNXR55855_i), EC 6.3.5.3
   H2O + ATP + L-glutamine zwitterion + N(2)-formyl-N(1)-(5-phospho-D-ribosyl)glycinamide(2-) ⇌ H(+) + 2-(Formamido)-N1-(5-prime-phosphoribosyl)acetamidine + ADP + L-glutamate + phosphate  (intracellular)
   Genes: purL or MetaCyc_GHRQ_2001_MONOMER
   KEGG R04463

13. 2-(Formamido)-N1-(5-phosphoribosyl)acetamidine cyclo-ligase (ADP-forming) (MNXR55853_i), EC 6.3.3.1
   H(+) + ATP + 2-(Formamido)-N1-(5-prime-phosphoribosyl)acetamidine ⇌ H(+) + 5-amino-1-(5-phosphonato-D-ribosyl)imidazol-3-ium + ADP + phosphate  (intracellular)
   Genes: BFO_RS05965 or MetaCyc_GHRQ_1183_MONOMER
   KEGG R04208

14. 1-(5-phospho-D-ribosyl)-5-amino-4-imidazolecarboxylate carboxy-lyase (MNXR592_i), EC 4.1.1.21
   2 H(+) + 5-amino-1-(5-phosphonato-D-ribosyl)imidazole-4-carboxylate ⇌ CO(2) + 5-amino-1-(5-phosphonato-D-ribosyl)imidazol-3-ium  (intracellular)
   Genes: MetaCyc_GHRQ_1112_MONOMER
   KEGG R04209

15. 5-amino-1-(5-phospho-D-ribosyl)imidazole:carbon-dioxide ligase (ADP-forming) (MNXR590_i), EC 6.3.4.18
   2 H(+) + 5-carboxylatoamino-1-(5-O-phosphonato-D-ribosyl)imidazole(3-) + ADP + phosphate ⇌ ATP + 5-amino-1-(5-phosphonato-D-ribosyl)imidazol-3-ium + bicarbonate  (intracellular)
   KEGG R07404

16. Xanthosine-5'-phosphate:ammonia ligase (AMP-forming) (MNXR2788_i), EC 6.3.4.1, 6.3.5.2
   2 H(+) + diphosphate(3-) + GMP(3-) + AMP ⇌ NH4(+) + 5'-xanthylate(2-) + ATP  (intracellular)
   Genes: guaA or MetaCyc_GHRQ_436_MONOMER
   KEGG R01230

17. Adenosine aminohydrolase (MNXR466_i), EC 3.5.4.4
   H(+) + H2O + adenosine ⇌ NH4(+) + inosine  (intracellular)
   KEGG R01560

18. Inosine 5'-monophosphate phosphohydrolase (MNXR3873_i), EC 3.1.3.1, 3.1.3.31, 3.1.3.5
   inosine + phosphate ⇌ IMP(2-) + H2O  (intracellular)
   Genes: surE or MetaCyc_GHRQ_1094_MONOMER or MetaCyc_GHRQ_1909_MONOMER
   KEGG R01126

19. IMP:L-aspartate ligase (GDP-forming) (MNXR54990_i), EC 6.3.4.4
   H(+) + IMP(2-) + L-aspartate(1-) + GTP ⇌ 2 H(+) + GDP(2-) + N(6)-(1,2-dicarboxylatoethyl)-AMP(4-) + phosphate  (intracellular)
   Genes: BFO_RS06660 or MetaCyc_GHRQ_1522_MONOMER
   KEGG R01135

20. N6-(1,2-dicarboxyethyl)AMP AMP-lyase (fumarate-forming) (MNXR514_i), EC 4.3.2.2
   AMP + fumarate(2-) ⇌ N(6)-(1,2-dicarboxylatoethyl)-AMP(4-)  (intracellular)
   Genes: purB or MetaCyc_GHRQ_119_MONOMER
   KEGG R01083

21. ATP:GMP phosphotransferase (MNXR55568_i), EC 2.7.4.8
   H(+) + GMP(3-) + ATP ⇌ GDP(2-) + ADP  (intracellular)
   Genes: gmk or MetaCyc_GHRQ_609_MONOMER
   KEGG R00332

22. polyribonucleotide:phosphate guanylyltransferase (MNXR59154_i), EC 2.7.7.8
   A 3'-phosphopolynucleotide + phosphate ⇌ GDP(2-) + A 3'-phosphopolynucleotide  (intracellular)
   Genes: BFO_RS04545
   KEGG R00439

23. polyribonucleotide:phosphate adenylyltransferase (MNXR59152_i), EC 2.7.7.8
   A 3'-phosphopolynucleotide + phosphate ⇌ A 3'-phosphopolynucleotide + ADP  (intracellular)
   Genes: BFO_RS04545
   KEGG R00437

24. ATP:polynucleotide adenylyltransferase (MNXR59150_i), EC 2.7.7.19, 2.7.7.48, 2.7.7.6
   ATP + A 3'-phosphopolynucleotide ⇌ diphosphate(3-) + A 3'-phosphopolynucleotide  (intracellular)
   Genes: BFO_RS06870 or rpoB or rpoC
   KEGG R00435

25. GTP:RNA guanylyltransferase (DNA-directed) (MNXR59156_i), EC 2.7.7.48, 2.7.7.6
   A 3'-phosphopolynucleotide + GTP ⇌ diphosphate(3-) + A 3'-phosphopolynucleotide  (intracellular)
   Genes: BFO_RS06870 or rpoB or rpoC
   KEGG R00441

26. Deoxyadenosine 5'-triphosphate:DNA deoxynucleotidyltransferase (DNA-directed) (MNXR14582_i), EC 2.7.7.7
   diphosphate(3-) + DNA ⇌ dATP + DNA  (intracellular)
   Genes: polA or dnaE or dnaN or BFO_RS10405 or BFO_RS10515 or BFO_RS15125 or holA
   KEGG R00375

27. 2'-Deoxyadenosine 5'-triphosphate:oxydized-thioredoxin 2'-oxidoreductase (MNXR4645_i), EC 1.17.4.2
   thioredoxin + ATP ⇌ thioredoxin disulfide + H2O + dATP  (intracellular)
   Genes: nrdD
   KEGG R02014

28. dATP:pyruvate 2-O-phosphotransferase (MNXR59224_i), EC 2.7.1.40
   pyruvate + dATP ⇌ H(+) + dADP + phosphoenolpyruvate  (intracellular)
   Genes: pyk
   KEGG R01138

29. 2'-Deoxyadenosine 5'-diphosphate:oxidized-thioredoxin 2'-oxidoreductase (MNXR55886_i), EC 1.17.4.1
   thioredoxin + ADP ⇌ thioredoxin disulfide + H2O + dADP  (intracellular)
   Genes: BFO_RS09085 or BFO_RS09090 or BFO_RS10265
   KEGG R02017

30. ATP:dAMP phosphotransferase (MNXR55198_i), EC 2.7.4.11, 2.7.4.3
   dADP + ADP ⇌ ATP + dAMP  (intracellular)
   Genes: BFO_RS09390
   KEGG R01547

31. 2'-Deoxyadenosine 5'-monophosphate phosphohydrolase (MNXR3879_i), EC 3.1.3.5
   H2O + dAMP ⇌ 2'-deoxyadenosine + phosphate  (intracellular)
   Genes: surE
   KEGG R02088

32. Deoxyadenosine:orthophosphate ribosyltransferase (MNXR4523_i), EC 2.4.2.1, 2.4.2.4
   adenine + 2-deoxy-alpha-D-ribose 1-phosphate(2-) ⇌ 2'-deoxyadenosine + phosphate  (intracellular)
   Genes: BFO_RS01345 or MetaCyc_GHRQ_293_MONOMER or MetaCyc_GHRQ_1362_MONOMER
   KEGG R02557

33. ATP:deoxyadenosine 5'-phosphotransferase (MNXR1405_i), EC 2.7.1.74, 2.7.1.76
   H(+) + dAMP + ADP ⇌ ATP + 2'-deoxyadenosine  (intracellular)
   Genes: surE
   KEGG R02089

34. Deoxyadenosine aminohydrolase (MNXR1403_i), EC 3.5.4.17, 3.5.4.4
   H(+) + H2O + 2'-deoxyadenosine ⇌ NH4(+) + 2'-deoxyinosine  (intracellular)
   KEGG R02556

35. Deoxyinosine:orthophosphate ribosyltransferase (MNXR4527_i), EC 2.4.2.1, 2.4.2.4
   hypoxanthine + 2-deoxy-alpha-D-ribose 1-phosphate(2-) ⇌ phosphate + 2'-deoxyinosine  (intracellular)
   Genes: BFO_RS01345 or MetaCyc_GHRQ_293_MONOMER or MetaCyc_GHRQ_1362_MONOMER
   KEGG R02748

36. ATP:dADP phosphotransferase (MNXR55765_i), EC 2.7.4.6
   ATP + dADP ⇌ dATP + ADP  (intracellular)
   Genes: pyk
   KEGG R01137

37. 2'-Deoxyguanosine 5'-triphosphate:oxydized-thioredoxin 2'-oxidoreductase (MNXR4647_i), EC 1.17.4.2
   thioredoxin + GTP ⇌ thioredoxin disulfide + H2O + dGTP(3-)  (intracellular)
   Genes: nrdD
   KEGG R02020

38. Deoxyguanosine 5'-triphosphate:DNA deoxynucleotidyltransferase (DNA-directed) (MNXR14583_i), EC 2.7.7.7
   diphosphate(3-) + DNA ⇌ dGTP(3-) + DNA  (intracellular)
   Genes: polA or dnaE or dnaN or BFO_RS10405 or BFO_RS10515 or BFO_RS15125 or holA
   KEGG R00376

39. dGTP:pyruvate 2-O-phosphotransferase (MNXR59293_i), EC 2.7.1.40
   pyruvate + dGTP(3-) ⇌ H(+) + dGDP + phosphoenolpyruvate  (intracellular)
   Genes: pyk
   KEGG R01858

40. ATP:dGDP phosphotransferase (MNXR55762_i), EC 2.7.4.6
   H(+) + ATP + dGDP ⇌ dGTP(3-) + ADP  (intracellular)
   Genes: pyk
   KEGG R01857

41. IMP:diphosphate phospho-D-ribosyltransferase (MNXR55640_i), EC 2.4.2.8
   hypoxanthine + 5-phosphoribosyl diphosphate ⇌ diphosphate(3-) + IMP(2-)  (intracellular)
   Genes: BFO_RS09395 or MetaCyc_GHRQ_2148_MONOMER
   KEGG R01132

42. IMP:NAD+ oxidoreductase (MNXR3100_i), EC 1.1.1.205
   H(+) + NADH(2-) + 5'-xanthylate(2-) ⇌ IMP(2-) + H2O + NAD(+)  (intracellular)
   Genes: BFO_RS08915 or MetaCyc_GHRQ_2039_MONOMER
   KEGG R01130

43. Inosine 5'-triphosphate pyrophosphohydrolase (MNXR3904_i), EC 3.6.1.-, 3.6.1.19, 3.6.1.8
   H2O + ITP(3-) ⇌ H(+) + diphosphate(3-) + IMP(2-)  (intracellular)
   Genes: rdgB or mazG
   KEGG R00720

44. IMP 1,2-hydrolase (decyclizing) (MNXR3099_i), EC 2.1.2.3, 3.5.4.10
   IMP(2-) + H2O ⇌ 5-formamido-1-(5-phospho-D-ribosyl)imidazole-4-carboxamide(2-)  (intracellular)
   Genes: purH or MetaCyc_GHRQ_3194_MONOMER
   KEGG R01127

45. 10-Formyltetrahydrofolate:5'-phosphoribosyl-5-amino-4-imidazolecarboxamide formyltransferase (MNXR588_i), EC 2.1.2.3
   10-formyltetrahydrofolate(2-) + 5-amino-1-(5-phospho-D-ribosyl)imidazole-4-carboxamide(2-) ⇌ 5-formamido-1-(5-phospho-D-ribosyl)imidazole-4-carboxamide(2-) + (6S)-5,6,7,8-tetrahydrofolate  (intracellular)
   Genes: purH or purN or MetaCyc_GHRQ_3194_MONOMER
   KEGG R04560

46. 5-formaminoimidazole-4-carboxamide-1-beta-D-ribofuranosyl 5'-monophosphate synthetase (MNXR589_i), EC 6.3.4.-
   ATP + 5-amino-1-(5-phospho-D-ribosyl)imidazole-4-carboxamide(2-) + formate ⇌ 5-formamido-1-(5-phospho-D-ribosyl)imidazole-4-carboxamide(2-) + ADP + phosphate  (intracellular)
   Genes: purH
   KEGG R06975

47. 10-Formyltetrahydrofolate:5'-phosphoribosylglycinamide formyltransferase (MNXR2551_i), EC 2.1.2.2
   H(+) + N(2)-formyl-N(1)-(5-phospho-D-ribosyl)glycinamide(2-) + (6S)-5,6,7,8-tetrahydrofolate ⇌ 10-formyltetrahydrofolate(2-) + N(1)-(5-phospho-D-ribosyl)glycinamide(1-)  (intracellular)
   Genes: purN or purH or MetaCyc_GHRQ_1087_MONOMER
   KEGG R04325

48. 5-Phospho-D-ribosylamine:glycine ligase (ADP-forming) (MNXR4421_i), EC 6.3.4.13
   H(+) + N(1)-(5-phospho-D-ribosyl)glycinamide(1-) + ADP + phosphate ⇌ glycine + ATP + 5-phosphonato-D-ribosylaminium(1-)  (intracellular)
   Genes: purD or MetaCyc_GHRQ_1183_MONOMER
   KEGG R04144

49. 5-Formiminotetrahydrofolate:glycine N-formiminotransferase (MNXR6198_i), EC 2.1.2.4
   glycine + 5-formimidoyltetrahydrofolate(2-) ⇌ N-formimidoylglycine zwitterion + (6S)-5,6,7,8-tetrahydrofolate  (intracellular)
   Genes: ftcD
   KEGG R02729

50. 5'-Inosinate phosphoribohydrolase (MNXR56494_i), EC 3.2.2.12
   hypoxanthine + D-ribose 5-phosphate ⇌ IMP(2-) + H2O  (intracellular)
   Genes: BFO_RS09395
   KEGG R01128

51. XMP:pyrophosphate phosphoribosyltransferase (MNXR56050_i), EC 2.4.2.22, 2.4.2.8
   9H-xanthine + 5-phosphoribosyl diphosphate ⇌ diphosphate(3-) + 5'-xanthylate(2-)  (intracellular)
   Genes: BFO_RS09395
   KEGG R02142

52. GMP:diphosphate 5-phospho-alpha-D-ribosyltransferase (MNXR55611_i), EC 2.4.2.22, 2.4.2.7, 2.4.2.8
   guanine + 5-phosphoribosyl diphosphate ⇌ diphosphate(3-) + GMP(3-)  (intracellular)
   Genes: BFO_RS09395 or MetaCyc_GHRQ_2148_MONOMER
   KEGG R01229

53. Guanosine 5'-monophosphate phosphohydrolase (MNXR3882_i), EC 3.1.3.1, 3.1.3.2, 3.1.3.25, 3.1.3.31, 3.1.3.5, 3.1.3.6, 3.6.1.11
   guanosine + phosphate ⇌ GMP(3-) + H2O  (intracellular)
   Genes: surE or MetaCyc_GHRQ_1094_MONOMER or MetaCyc_GHRQ_1909_MONOMER
   KEGG R01227

54. GTP diphosphohydrolase (diphosphate-forming) (MNXR3897_i), EC 3.5.4.25, 3.6.1.19, 3.6.1.55, 3.6.1.8, 3.6.1.9
   H2O + GTP ⇌ H(+) + diphosphate(3-) + GMP(3-)  (intracellular)
   Genes: rdgB or mazG
   KEGG R00426

55. XTP pyrophosphohydrolase (MNXR3896_i), EC 3.6.1.-, 3.6.1.19
   H(+) + diphosphate(3-) + 5'-xanthylate(2-) ⇌ XTP(3-) + H2O  (intracellular)
   Genes: rdgB or mazG
   KEGG R02720

56. 2'-Deoxyinosine-5'-triphosphate pyrophosphohydrolase (MNXR55792_i), EC 3.6.1.-, 3.6.1.19
   dITP + H2O ⇌ H(+) + diphosphate(3-) + dIMP  (intracellular)
   Genes: rdgB or mazG
   KEGG R03531

57. AMP:diphosphate phospho-D-ribosyltransferase (MNXR54984_i), EC 2.4.2.7, 2.4.2.8
   adenine + 5-phosphoribosyl diphosphate ⇌ diphosphate(3-) + AMP  (intracellular)
   KEGG R00190

58. guanosine-3',5'-bis(diphosphate) 3'-diphosphohydrolase (MNXR55843_i), EC 3.1.7.2
   H(+) + guanosine 3',5'-bis(diphosphate) + H2O ⇌ diphosphate(3-) + GDP(2-)  (intracellular)
   Genes: MetaCyc_GHRQ_1467_MONOMER
   KEGG R00336

59. ATP:GDP phosphotransferase (MNXR55757_i), EC 2.7.4.6, 2.7.4.8
   H(+) + GTP + ADP ⇌ ATP + GDP(2-)  (intracellular)
   Genes: pyk
   KEGG R00330

60. GTP phosphohydrolase (MNXR55786_i), EC 3.6.1.15, 3.6.1.3, 3.6.1.5, 3.6.5.-, 3.6.5.1, 3.6.5.2, 3.6.5.3, 3.6.5.4, 3.6.5.5, 3.6.5.6, 3.6.5.n1
   H(+) + H2O + GTP ⇌ H(+) + GDP(2-) + phosphate  (intracellular)
   Genes: MetaCyc_GHRQ_780_MONOMER or MetaCyc_GHRQ_1338_MONOMER
   KEGG R00335

61. ATP diphosphate-lyase (cyclizing; 3',5'-cyclic-AMP-forming) (MNXR485_i), EC 4.6.1.1
   ATP ⇌ diphosphate(3-) + 3',5'-cyclic AMP(1-)  (intracellular)
   Genes: MetaCyc_GHRQ_1432_MONOMER
   KEGG R00089

62. Xanthosine 5'-phosphate phosphohydrolase (MNXR3872_i), EC 3.1.3.5
   H2O + 5'-xanthylate(2-) ⇌ xanthosine + phosphate  (intracellular)
   Genes: surE or MetaCyc_GHRQ_1094_MONOMER or MetaCyc_GHRQ_1909_MONOMER
   KEGG R02719

63. Xanthosine:orthophosphate ribosyltransferase (MNXR4528_i), EC 2.4.2.-, 2.4.2.1
   9H-xanthine + alpha-D-ribose 1-phosphate(2-) ⇌ xanthosine + phosphate  (intracellular)
   Genes: BFO_RS01345 or MetaCyc_GHRQ_293_MONOMER or MetaCyc_GHRQ_1362_MONOMER
   KEGG R02297

64. inosine:phosphate alpha-D-ribosyltransferase (MNXR4526_i), EC 2.4.2.1, 2.4.2.15, 2.4.2.44
   hypoxanthine + alpha-D-ribose 1-phosphate(2-) ⇌ inosine + phosphate  (intracellular)
   Genes: BFO_RS01345 or MetaCyc_GHRQ_293_MONOMER or MetaCyc_GHRQ_1362_MONOMER
   KEGG R01863

65. ATP:D-ribose-5-phosphate diphosphotransferase (MNXR55861_i), EC 2.7.6.1
   H(+) + AMP + 5-phosphoribosyl diphosphate ⇌ ATP + D-ribose 5-phosphate  (intracellular)
   Genes: BFO_RS06955 or MetaCyc_GHRQ_1588_MONOMER
   KEGG R01049

66. AMP phosphoribohydrolase (MNXR55044_i), EC 3.2.2.4
   adenine + D-ribose 5-phosphate ⇌ AMP + H2O  (intracellular)
   Genes: BFO_RS11940 or MetaCyc_GHRQ_2748_MONOMER
   KEGG R00182

67. 1-(5'-Phosphoribosyl)-5-amino-4-(N-succinocarboxamide)-imidazole AMP-lyase (MNXR515_i), EC 4.3.2.2
   (2S)-2-[5-amino-1-(5-O-phosphonato-beta-D-ribosyl)imidazole-4-carboxamido]succinate ⇌ 5-amino-1-(5-phospho-D-ribosyl)imidazole-4-carboxamide(2-) + fumarate(2-)  (intracellular)
   Genes: purB or MetaCyc_GHRQ_119_MONOMER
   KEGG R04559

68. 1-(5-Phosphoribosyl)-5-amino-4-carboxyimidazole:L-aspartate ligase (ADP-forming) (MNXR4425_i), EC 6.3.2.6
   H(+) + (2S)-2-[5-amino-1-(5-O-phosphonato-beta-D-ribosyl)imidazole-4-carboxamido]succinate + ADP + phosphate ⇌ ATP + L-aspartate(1-) + 5-amino-1-(5-phosphonato-D-ribosyl)imidazole-4-carboxylate  (intracellular)
   Genes: BFO_RS12170 or MetaCyc_GHRQ_2799_MONOMER
   KEGG R04591

69. 5-carboxyamino-1-(5-phospho-D-ribosyl)imidazole carboxymutase (MNXR591_i), EC 5.4.99.18
   5-amino-1-(5-phosphonato-D-ribosyl)imidazole-4-carboxylate ⇌ 5-carboxylatoamino-1-(5-O-phosphonato-D-ribosyl)imidazole(3-)  (intracellular)
   Genes: purE or MetaCyc_GHRQ_1112_MONOMER
   KEGG R07405

70. ATP:AMP phosphotransferase (MNXR479_i), EC 2.7.4.3
   AMP + ATP ⇌ 2 ADP  (intracellular)
   Genes: BFO_RS09390 or MetaCyc_GHRQ_2147_MONOMER
   KEGG R00127

71. ATP phosphohydrolase (MNXR892_i), EC 3.6.3.6
   H2O + ATP ⇌ H(+) + ADP + phosphate  (intracellular)
   Genes: BFO_RS02465 or BFO_RS02470 or BFO_RS02475 or BFO_RS02480 or BFO_RS02485 or BFO_RS02495 or MetaCyc_GHRQ_160_MONOMER or MetaCyc_GHRQ_269_MONOMER or MetaCyc_GHRQ_560_MONOMER or MetaCyc_GHRQ_627_MONOMER or MetaCyc_GHRQ_893_MONOMER or MetaCyc_GHRQ_1219_MONOMER or MetaCyc_GHRQ_1234_MONOMER or MetaCyc_GHRQ_1302_MONOMER or MetaCyc_GHRQ_1917_MONOMER or MetaCyc_GHRQ_2002_MONOMER or MetaCyc_GHRQ_2851_MONOMER or MetaCyc_GHRQ_1434_MONOMER or MetaCyc_GHRQ_1435_MONOMER
   KEGG R00086

72. ATP:ADP phosphatransferase (MNXR883_i), EC 2.4.2.12, 2.7.4.6, 3.6.4.10
   ATP + ADP ⇌ ATP + ADP  (intracellular)
   Genes: pyk
   KEGG R00124

73. ATP:adenosine 5'-phosphotransferase (MNXR486_i), EC 2.7.1.20, 2.7.1.74
   H(+) + AMP + ADP ⇌ adenosine + ATP  (intracellular)
   Genes: surE
   KEGG R00185

74. Adenosine 5'-monophosphate phosphohydrolase (MNXR3880_i), EC 3.1.3.1, 3.1.3.2, 3.1.3.31, 3.1.3.5, 3.1.3.6, 3.6.1.11, 3.6.1.5, 3.6.1.9
   adenosine + phosphate ⇌ AMP + H2O  (intracellular)
   Genes: surE or MetaCyc_GHRQ_1094_MONOMER or MetaCyc_GHRQ_1909_MONOMER
   KEGG R00183

75. Adenosine:phosphate alpha-D-ribosyltransferase (MNXR4522_i), EC 2.4.2.1, 2.4.2.28
   adenosine + phosphate ⇌ adenine + alpha-D-ribose 1-phosphate(2-)  (intracellular)
   Genes: BFO_RS01345 or MetaCyc_GHRQ_293_MONOMER or MetaCyc_GHRQ_1362_MONOMER
   KEGG R01561

76. Adenosine ribohydrolase (MNXR56080_i), EC 3.2.2.1, 3.2.2.7, 3.2.2.8
   H2O + adenosine ⇌ adenine + beta-D-ribose  (intracellular)
   Genes: BFO_RS01345
   KEGG R01245

77. guanosine:phosphate alpha-D-ribosyltransferase (MNXR4524_i), EC 2.4.2.1, 2.4.2.15
   guanine + alpha-D-ribose 1-phosphate(2-) ⇌ guanosine + phosphate  (intracellular)
   Genes: BFO_RS01345
   KEGG R02147

78. guanosine 3'-diphosphate 5'-triphosphate 5'-phosphohydrolase (MNXR55609_i), EC 3.6.1.11, 3.6.1.40
   2 H(+) + guanosine 3',5'-bis(diphosphate) + phosphate ⇌ H(+) + guanosine 3'-diphosphate 5'-triphosphate + H2O  (intracellular)
   KEGG R03409

79. ATP:GTP 3'-diphosphotransferase (MNXR55610_i), EC 2.7.6.5
   H(+) + AMP + guanosine 3'-diphosphate 5'-triphosphate ⇌ ATP + GTP  (intracellular)
   Genes: BFO_RS03335 or BFO_RS06395 or MetaCyc_GHRQ_1467_MONOMER
   KEGG R00429